Pathway: Caprolactam degradation - Shewanella sp. JNE2
KEGG pathway shej00930
Organism: Shewanella sp. JNE2 (Prokaryotes > Bacteria > other Gammaproteobacteria > Shewanella)
Derived from the reference map by orthology, which does not show that the pathway is active here.
Class: Metabolism > Xenobiotics biodegradation and metabolism

Reactions
* 5-Carboxy-2-pentenoyl-CoA => (3S)-3-Hydroxyadipyl-CoA. 5-Carboxy-2-pentenoyl-CoA + H2O <=> (3S)-3-Hydroxyadipyl-CoA (R06942, EC 4.2.1.17). Catalysed by 3-hydroxyacyl-CoA dehydrogenase / enoyl-CoA hydratase / 3-hydroxybutyryl-CoA epimerase: fadJ (MZ182_12355); 3-hydroxyacyl-CoA dehydrogenase / enoyl-CoA hydratase / 3-hydroxybutyryl-CoA epimerase / enoyl-CoA isomerase: fadB (MZ182_00065).
* (3S)-3-Hydroxyadipyl-CoA => 3-Oxoadipyl-CoA. (3S)-3-Hydroxyadipyl-CoA + NAD+ <=> 3-Oxoadipyl-CoA + NADH + H+ (R06941, EC 1.1.1.35). Catalysed by 3-hydroxyacyl-CoA dehydrogenase / enoyl-CoA hydratase / 3-hydroxybutyryl-CoA epimerase: fadJ; 3-hydroxyacyl-CoA dehydrogenase / enoyl-CoA hydratase / 3-hydroxybutyryl-CoA epimerase / enoyl-CoA isomerase: fadB.
* Cyclohexyl isocyanide => N-Cyclohexylformamide. N-Cyclohexylformamide <=> Cyclohexyl isocyanide + H2O (R05771, EC 4.2.1.103). Catalysed by cyclohexyl-isocyanide hydratase: MZ182_19130.
